One subsystem of LF_bin_27_pep (JianfengLiu1/Biohydrogen_GEMs_iMeta), a genome-scale metabolic model of an organism or community that the file does not name: 22 reactions and 4 genes.
The model file names no subsystems; reactions are grouped by the subsystem or pathway that their identifiers have in BiGG, VMH, KEGG or MetaCyc, so a group may be only a fragment of its pathway.

1. Aminopeptidase
   Gly asn L + H2O ⇌ L-Asparagine + Glycine  (cytosol)
   Genes: LF_bin_27_GM000141

2. Aminopeptidase
   Gly asp L + H2O ⇌ L-Aspartate + Glycine  (cytosol)
   Genes: LF_bin_27_GM000141

3. Aminopeptidase
   Ala L asp L + H2O ⇌ L-Alanine + L-Aspartate  (cytosol)
   Genes: LF_bin_27_GM000141

4. Aminopeptidase
   Ala-Gln + H2O ⇌ L-Alanine + L-Glutamine  (cytosol)
   Genes: LF_bin_27_GM000141

5. Aminopeptidase
   H2O + H+ + Met L ala L C8H16N2O3S ⇌ L-Alanine + L-Methionine  (cytosol)
   Genes: LF_bin_27_GM000141

6. Aminopeptidase
   Ala-L-Thr-L + H2O ⇌ L-Alanine + L-Threonine  (cytosol)
   Genes: LF_bin_27_GM000141

7. Aminopeptidase
   Ala L glu L + H2O ⇌ L-Alanine + L-Glutamate  (cytosol)
   Genes: LF_bin_27_GM000141

8. Aminopeptidase
   Ala-Leu + H2O ⇌ L-Alanine + L-Leucine  (cytosol)
   Genes: LF_bin_27_GM000141

9. Aminopeptidase
   Ala-His + H2O ⇌ L-Alanine + L-Histidine  (cytosol)
   Genes: LF_bin_27_GM000141

10. Gly-Leu aminopeptidase
   Gly-Leu + H2O ⇌ Glycine + L-Leucine + H+  (cytosol)
   Genes: LF_bin_27_GM000141

11. Aminopeptidase
   Gly-Gln + H2O ⇌ L-Glutamine + Glycine  (cytosol)
   Genes: LF_bin_27_GM000141

12. Pyridoxal-5-phosphate synthase
   Glyceraldehyde 3-phosphate + L-Glutamine + Alpha-D-Ribose 5-phosphate → L-Glutamate + 3 H2O + H+ + Phosphate + Pyridoxal 5'-phosphate  (cytosol)
   Genes: LF_bin_27_GM000596 and LF_bin_27_GM000597

13. Aminopeptidase
   Gly glu L + H2O ⇌ L-Glutamate + Glycine  (cytosol)
   Genes: LF_bin_27_GM000141

14. Aminopeptidase
   Gly-Met + H2O ⇌ Glycine + L-Methionine  (cytosol)
   Genes: LF_bin_27_GM000141

15. Gly-Cys aminopeptidase
   Gly-Cys + H2O ⇌ L-Cysteine + Glycine + H+  (cytosol)
   Genes: LF_bin_27_GM000141

16. Gly-Phe aminopeptidase
   Gly-Phe + H2O ⇌ Glycine + L-Phenylalanine + H+  (cytosol)
   Genes: LF_bin_27_GM000141

17. Gly-Try aminopeptidase
   Gly-Tyr + H2O ⇌ Glycine + L-Tyrosine + H+  (cytosol)
   Genes: LF_bin_27_GM000141

18. Aminopeptidase
   Gly pro L C7H12N2O3 + H2O → Glycine + H+ + L-Proline  (cytosol)
   Genes: LF_bin_27_GM000141

19. Aminopeptidase
   H2O + Proline-histidine-glutamine tripeptide → L-Glutamate + L-Histidine + L-Proline  (cytosol)
   Genes: LF_bin_27_GM000141

20. Aminopeptidase
   Glycine-glycine-glutamine tripeptide + H2O → L-Glutamine + 2 Glycine  (cytosol)
   Genes: LF_bin_27_GM000141

21. Aminopeptidase
   H2O + Serine-glutamine-glycine tripeptide → L-Glutamate + Glycine + L-Serine  (cytosol)
   Genes: LF_bin_27_GM000141

22. Threonine synthase
   H2O + O-Phospho-L-homoserine → Phosphate + L-Threonine  (cytosol)
   Genes: LF_bin_27_GM001412

Subsystem: Amino Acid Metabolism